One subsystem of AGORA2 Campylobacter coli 1948, a genome-scale metabolic model of Campylobacter coli 1948, version 2.01: 8 reactions and 9 genes.

- Formate + Nicotinamide adenine dinucleotide → Carbon dioxide + Nicotinamide adenine dinucleotide - reduced in the cytosol. Formate Dehydrogenase (EC 1.2.1.2), encoded by CCO61_RS07475. Rhea 15988; KEGG R00519; MetaNetX MNXR99475.
- Formamide ⇌ hydrogen cyanide + Water in the cytosol. Formamide hydro-lyase, encoded by CCO61_RS08195 or CCO61_RS08190.
- glycolaldehyde + Water + Nicotinamide adenine dinucleotide ⇌ glycolate + 2 proton + Nicotinamide adenine dinucleotide - reduced in the cytosol. Glycolaldehyde dehydrogenase (EC 1.2.1.21), encoded by CCO61_RS08225. MetaNetX MNXR2565.
- glycolate + O2 → glyoxylate + Hydrogen peroxide in the cytosol. Glycolate oxidase (EC 1.1.3.15), encoded by CCO61_RS03925. Rhea 25314; KEGG R00475; MetaNetX MNXR100338.
- glyoxylate + Water + Nicotinamide adenine dinucleotide → 2 proton + Nicotinamide adenine dinucleotide - reduced + oxalate(2-) in the cytosol. Glyoxylate Oxidase, encoded by WP_004291999.1. MetaNetX MNXR100304.
- Coenzyme A + glyoxylate + Nicotinamide adenine dinucleotide phosphate ⇌ Nicotinamide adenine dinucleotide phosphate - reduced + oxalyl-CoA in the cytosol. Glyoxylate:NADP+ oxidoreductase (CoA-oxalylating), encoded by WP_002781207.1 or WP_002784096.1 or fdh3B [WP_002779352.1].
- O2 + (S)-2-Hydroxy acid ⇌ 2-Oxocarboxylate + Hydrogen peroxide in the cytosol. (S)-2-Hydroxy-acid:oxygen 2-oxidoreductase, encoded by CCO61_RS03925.
- proton + (S)-lactaldehyde + Nicotinamide adenine dinucleotide - reduced ⇌ (S)-propane-1,2-diol + Nicotinamide adenine dinucleotide in the cytosol. lacaldehyde reductase (S-propane-1,2-diol forming) (EC 1.1.1.77), no gene assigned. Rhea 15936; KEGG R02258; MetaNetX MNXR95714.

Subsystem: Glyoxylate and dicarboxylate metabolism